Gut microbiome atlas model msp_1019: Phenylalanine metabolism
Organism: Oxalobacter formigenes 1 (metagenomic species pangenome msp_1019)
5 reactions.
The model file names no subsystems; reactions are grouped by the subsystem or pathway that their identifiers have in BiGG, VMH, KEGG or MetaCyc, so a group may be only a fragment of its pathway.

reaction | equation | compartment | EC | gene rule | PMID
L-Phenylalanine:2-oxoglutarate aminotransferase | 2-Oxoglutarate + L-Phenylalanine <=> L-Glutamate + Phenylpyruvate | cytosol | 2.6.1.1, 2.6.1.1, 2.6.1.9, 2.6.1.5, 2.6.1.57, 2.6.1.58, 2.6.1.9 | - | -
S-Adenosyl-L-methionine:caffeoyl-CoA 3-O-methyltransferase | S-Adenosyl-L-methionine + Caffeoyl-CoA => S-Adenosyl-homocysteine + H+ + Feruloyl-CoA | cytosol | 2.1.1.104 | - | -
2-phenylacetamide amidohydrolase | H2O + H+ + 2-Phenylacetamide <=> NH3 + PACT | cytosol | 3.5.1.4 | - | -
Phenylacetaldehyde:NAD+ oxidoreductase | NADH + H+ + PACT => H2O + NAD + alpha-Tolualdehyde | cytosol | 1.2.1.39, 1.2.1.5 | - | -
(3S)-3-hydroxyacyl-CoA hydro-lyase | H2O + 5-Carboxy-2-pentenoyl-CoA => (3S)-3-Hydroxyadipyl-CoA | cytosol | 4.2.1.17 | - | -